One subsystem of GCA_001314995.1 (dienerlab/2026_strain_course), a genome-scale metabolic model of an organism or community that the file does not name: 8 reactions and 6 genes.

1. L-Aspartate:2-oxoglutarate aminotransferase, EC 2.6.1.1, 2.6.1.57, 2.6.1.27
   2-Oxoglutarate + L-Aspartate ⇌ L-Glutamate + Oxaloacetate  (cytosol)
   Genes: CP012938_1_2358 or CP012938_1_3763 or CP012938_1_896

2. L-Phenylalanine:2-oxoglutarate aminotransferase, EC 2.6.1.1, 2.6.1.57, 2.6.1.27
   2-Oxoglutarate + L-Phenylalanine ⇌ L-Glutamate + Phenylpyruvate  (cytosol)
   Genes: CP012938_1_2358 or CP012938_1_3763 or CP012938_1_896

3. L-Tyrosine:2-oxoglutarate aminotransferase, EC 2.6.1.1, 2.6.1.57, 2.6.1.27
   2-Oxoglutarate + L-Tyrosine ⇌ L-Glutamate + p-hydroxyphenylpyruvate  (cytosol)
   Genes: CP012938_1_2358 or CP012938_1_3763 or CP012938_1_896

4. L-Cysteine:2-oxoglutarate aminotransferase, EC 2.6.1.1, 2.6.1.57, 2.6.1.27
   2-Oxoglutarate + L-Cysteine ⇌ L-Glutamate + Mercaptopyruvate  (cytosol)
   Genes: CP012938_1_2358 or CP012938_1_3763 or CP012938_1_896

5. L-Cysteate:2-oxoglutarate aminotransferase, EC 2.6.1.1, 2.6.1.57, 2.6.1.27
   2-Oxoglutarate + L-Cysteate ⇌ L-Glutamate + 3-Sulfopyruvate  (cytosol)
   Genes: CP012938_1_2358 or CP012938_1_3763 or CP012938_1_896

6. 3-Sulfino-L-alanine:2-oxoglutarate aminotransferase, EC 2.6.1.1, 2.6.1.57, 2.6.1.27
   2-Oxoglutarate + 3-Sulfinoalanine ⇌ L-Glutamate + 3-Sulfinopyruvate  (cytosol)
   Genes: CP012938_1_2358 or CP012938_1_3763 or CP012938_1_896

7. L-erythro-4-Hydroxyglutamate:2-oxoglutarate aminotransferase, EC 2.6.1.1, 2.6.1.57, 2.6.1.27
   2-Oxoglutarate + (2S,4R)-2-amino-4-hydroxypentanedioate ⇌ L-Glutamate + (2R)-2-hydroxy-4-oxopentanedioate  (cytosol)
   Genes: CP012938_1_2358 or CP012938_1_3763 or CP012938_1_896

8. L-Aspartate ammonia-lyase, EC 4.3.1.1
   L-Aspartate → NH3 + Fumarate  (cytosol)
   Genes: CP012938_1_1389 or CP012938_1_2343 or CP012938_1_2768

Genes: CP012938_1_2358, CP012938_1_3763, CP012938_1_896, CP012938_1_1389, CP012938_1_2343, CP012938_1_2768

Subsystem: L-glutamate degradation II